One subsystem of SRR9219934.asm1 (Gibbons-Lab/2021_microbiome_course_data), a genome-scale metabolic model of an organism or community that the file does not name: 17 reactions and 13 genes.
The model file names no subsystems; reactions are grouped by the subsystem or pathway that their identifiers have in BiGG, VMH, KEGG or MetaCyc, so a group may be only a fragment of its pathway.

- H2O + NAD+ + Propanal => 2 H+ + NADH + Propionate (n-C3:0) in the cytosol. Aldehyde dehydrogenase  propanal  NAD, encoded by k141_206_177. MetaNetX MNXR95751.
- Aminoacetaldehyde C2H5NO + H2O + NAD+ => Glycine + 2 H+ + NADH in the cytosol. Aldehyde dehydrogenase  aminoacetaldehyde  NAD, encoded by k141_206_177. MetaNetX MNXR95752.
- H2O + NAD+ + Pentanal => 2 H+ + NADH + Pentanoate in the cytosol. Aldehyde dehydrogenase  pentanal  NAD (EC 1.2.1.19, 1.2.1.24, 1.2.1.3), encoded by k141_206_177. MetaNetX MNXR95757.
- H2O + Hexanal + NAD+ => 2 H+ + Hexanoate (n-C6:0) + NADH in the cytosol. Aldehyde dehydrogenase  hexanal  NAD (EC 1.2.1.3, 1.2.1.36, 1.2.1.48, 1.2.1.5), encoded by k141_206_177. MetaNetX MNXR95758.
- Cellobiose + H2O => 2 D-Glucose in the extracellular space. Beta glucosidase  cellobiose (EC 3.2.1.21, 3.2.1.74), encoded by k141_165_284 or k141_165_84. KEGG R00306, R06104; MetaNetX MNXR96241.
- H2O + Alpha Methyl D glucoside => D-Glucose + Methanol in the extracellular space. Beta glucosidase  methyl alpha D glucoside (EC 3.2.1.21), encoded by k141_165_284. MetaNetX MNXR142673.
- H2O + Beta Methylglucoside => D-Glucose + Methanol in the extracellular space. Beta glucosidase (EC 3.2.1.21), encoded by k141_165_284. MetaNetX MNXR96248.
- D Galactarate => 5 Dehydro 4 deoxy D glucarate + H2O in the cytosol. Galactarate dehydratase (EC 4.2.1.42), encoded by k141_136_113. Rhea 16005, 16006; KEGG R05608; MetaNetX MNXR99955.
- 5 Dehydro 4 deoxy D glucarate => 2 Hydroxy 3 oxopropanoate + Pyruvate in the cytosol. 5 dehydro 4 deoxyglucarate aldolase (EC 4.1.2.20), no gene assigned. Rhea 27726, 27727; KEGG R02754; MetaNetX MNXR100219.
- (R)-Glycerate + NAD+ <=> 2 Hydroxy 3 oxopropanoate + H+ + NADH in the cytosol. 2 hydroxy 3 oxopropionate reductase  NAD (EC 1.1.1.60), encoded by k141_136_110. Rhea 18845, 18846; KEGG R01745; MetaNetX MNXR100682.
- D-Glucarate => 5 Dehydro 4 deoxy D glucarate + H2O in the cytosol. Glucarate dehydratase (EC 4.2.1.40), encoded by k141_165_211. Rhea 14573, 14574; KEGG R02752; MetaNetX MNXR100220.
- 2 Glyoxylate + H+ => 2 Hydroxy 3 oxopropanoate + CO2 in the cytosol. Glyoxalate carboligase (EC 4.1.1.47), encoded by k141_176_76. Rhea 10136, 10137; KEGG R00013; MetaNetX MNXR100303.
- 2-Inosose + ATP => ADP + Dihydroxyacetone phosphate + 2 H+ + Malonate semialdehyde in the cytosol. Inositol catabolic reactions  lumped, encoded by k141_136_124 and k141_170_116. MetaNetX MNXR100843.
- 2-Methylcitrate <=> Methylisocitrate in the cytosol. Methyl cis aconitase, encoded by k141_206_153. MetaNetX MNXR95385.
- Beta D glucose 6 phosphate <=> Beta D Glucose 1 phosphate in the cytosol. B phosphoglucomutase (EC 5.4.2.6), encoded by k141_39_172. Rhea 20113, 20114; KEGG R02728; MetaNetX MNXR102549.
- H2O + Salicin 6-phosphate => 2 Hydroxymethyl phenol + D-Glucose 6-phosphate in the cytosol. Salicin 6 phosphate glucohydrolase (EC 3.2.1.86), encoded by k141_165_84 or k141_169_123 or (k141_165_84 and k141_169_123). MetaNetX MNXR95104.
- H+ + L-tartrate => CO2 + (R)-Glycerate in the cytosol. Tartrate decarboxylase (EC 4.1.1.73), encoded by k141_169_187. Rhea 13317, 13318; KEGG R01751; MetaNetX MNXR104719.

Subsystem: Carbohydrates and related molecules